Metabolic pathways - Sulfolobus sp. S-194 (part 1 of 3)
KEGG pathway sull01100
Organism: Sulfolobus sp. S-194 (Prokaryotes > Archaea > Thermoproteota > Sulfolobus)
Genes are placed on KEGG's reference pathway by orthology. The organism may not use every step.
Only part of this genome's gene assignments is listed here.
Class: Pathway map

## Hydroxypropionate-hydroxybutylate cycle (module M00375, complete in this genome)
Step 1: Acetyl-CoA <=> Malonyl-CoA. ATP + Acetyl-CoA + HCO3- <=> ADP + Orthophosphate + Malonyl-CoA (R00742, EC 6.4.1.2). Catalysed by acetyl-CoA/propionyl-CoA carboxylase: EWF20_04345; acetyl-CoA/propionyl-CoA carboxylase: EWF20_04335; biotin carboxyl carrier protein: EWF20_04340.
Step 2: Malonyl-CoA <=> 3-Oxopropanoate. 3-Oxopropanoate + CoA + NADP+ <=> Malonyl-CoA + NADPH + H+ (R00740, EC 1.2.1.75). Catalysed by malonyl-CoA/succinyl-CoA reductase (NADPH): asd (EWF20_13035).
Step 3: 3-Oxopropanoate <=> 3-Hydroxypropanoate. 3-Hydroxypropanoate + NADP+ <=> 3-Oxopropanoate + NADPH + H+ (R09289, EC 1.1.1.298). Catalysed by 3-hydroxypropionate dehydrogenase (NADP+): EWF20_09635.
Step 4: 3-Hydroxypropanoate <=> 3-Hydroxypropionyl-CoA. 3-Hydroxypropionyl-CoA + Diphosphate + AMP <=> 3-Hydroxypropanoate + CoA + ATP (R09286, EC 6.2.1.36). Catalysed by 3-hydroxypropionyl-coenzyme A synthetase: acs (EWF20_05395).
Step 5: 3-Hydroxypropionyl-CoA <=> Propenoyl-CoA. 3-Hydroxypropionyl-CoA <=> Propenoyl-CoA + H2O (R03045, EC 4.2.1.116, 4.2.1.17). Catalysed by enoyl-CoA hydratase: EWF20_14280; 3-hydroxypropionyl-coenzyme A dehydratase: EWF20_09680.
Step 6: Propenoyl-CoA <=> Propanoyl-CoA. Propanoyl-CoA + NADP+ <=> Propenoyl-CoA + NADPH + H+ (R00919, EC 1.3.1.84). Catalysed by acryloyl-coenzyme A reductase: EWF20_03740.
Step 7: Propanoyl-CoA <=> (S)-Methylmalonyl-CoA. ATP + Propanoyl-CoA + HCO3- <=> ADP + Orthophosphate + (S)-Methylmalonyl-CoA (R01859, EC 6.4.1.3). Catalysed by acetyl-CoA/propionyl-CoA carboxylase: EWF20_04345; acetyl-CoA/propionyl-CoA carboxylase: EWF20_04335; biotin carboxyl carrier protein: EWF20_04340.
Step 8: (S)-Methylmalonyl-CoA <=> (R)-Methylmalonyl-CoA. (R)-Methylmalonyl-CoA <=> (S)-Methylmalonyl-CoA (R02765, EC 5.1.99.1). Catalysed by methylmalonyl-CoA/ethylmalonyl-CoA epimerase: mce (EWF20_04140).
Step 9: (R)-Methylmalonyl-CoA <=> Succinyl-CoA (R00833, EC 5.4.99.2). Catalysed by methylmalonyl-CoA mutase, N-terminal domain: EWF20_04135; methylmalonyl-CoA mutase, C-terminal domain: EWF20_12660.
Step 10: Succinyl-CoA <=> Succinate semialdehyde. Succinyl-CoA + NADPH + H+ <=> Succinate semialdehyde + NADP+ + CoA (R09280, EC 1.2.1.76). Catalysed by malonyl-CoA/succinyl-CoA reductase (NADPH): asd; succinyl-CoA reductase: EWF20_01070.
Step 11: Succinate semialdehyde <=> 4-Hydroxybutanoic acid. 4-Hydroxybutanoic acid + NADP+ <=> Succinate semialdehyde + H+ + NADPH (R09281, EC 1.1.1.-). Catalysed by succinate semialdehyde reductase (NADPH): EWF20_12445.
Step 12: 4-Hydroxybutanoic acid <=> 4-Hydroxybutyryl-CoA. 4-Hydroxybutanoic acid + ATP + CoA <=> 4-Hydroxybutyryl-CoA + AMP + Diphosphate (R09279, EC 6.2.1.40). Catalysed by 4-hydroxybutyrate---CoA ligase (AMP-forming): EWF20_12640.
Step 13: 4-Hydroxybutyryl-CoA <=> Crotonoyl-CoA. 4-Hydroxybutyryl-CoA <=> Crotonoyl-CoA + H2O (R10782, EC 4.2.1.120). Catalysed by 4-hydroxybutyryl-CoA dehydratase / vinylacetyl-CoA-Delta-isomerase: EWF20_01055, EWF20_10955.
Step 14: Crotonoyl-CoA <=> (S)-3-Hydroxybutanoyl-CoA. (S)-3-Hydroxybutanoyl-CoA <=> Crotonoyl-CoA + H2O (R03026, EC 4.2.1.17). Catalysed by enoyl-CoA hydratase: EWF20_14280; enoyl-CoA hydratase / 3-hydroxyacyl-CoA dehydrogenase: EWF20_01210, EWF20_01280, EWF20_12635.
Step 15: (S)-3-Hydroxybutanoyl-CoA <=> Acetoacetyl-CoA. (S)-3-Hydroxybutanoyl-CoA + NAD+ <=> Acetoacetyl-CoA + NADH + H+ (R01975, EC 1.1.1.35). Catalysed by enoyl-CoA hydratase / 3-hydroxyacyl-CoA dehydrogenase: EWF20_01210, EWF20_01280, EWF20_12635.
Step 16: Acetoacetyl-CoA <=> Acetyl-CoA. 2 Acetyl-CoA <=> CoA + Acetoacetyl-CoA (R00238, EC 2.3.1.9). Catalysed by acetyl-CoA C-acetyltransferase: EWF20_01150, EWF20_01320, EWF20_03930, EWF20_08785, EWF20_11630, EWF20_11635, EWF20_14290.

## Citrate cycle (TCA cycle, Krebs cycle) (module M00009, complete in this genome)
Step 1: Acetyl-CoA + Oxaloacetate <=> Citrate. Citrate + CoA <=> Acetyl-CoA + H2O + Oxaloacetate (R00351, EC 2.3.3.5). Catalysed by 2-methylcitrate synthase: EWF20_04310.
Step 2: Citrate <=> Isocitrate. Citrate <=> cis-Aconitate + H2O (R01325, EC 4.2.1.3). Catalysed by aconitate hydratase: acnA (EWF20_05625). Then: Isocitrate <=> cis-Aconitate + H2O (R01900, EC 4.2.1.3). Catalysed by aconitate hydratase: acnA. Alternatively: Citrate <=> Isocitrate (R01324, EC 4.2.1.3). Catalysed by aconitate hydratase: acnA.
Step 3: Isocitrate <=> 2-Oxoglutarate. Isocitrate + NADP+ <=> Oxalosuccinate + NADPH + H+ (R01899, EC 1.1.1.42). Catalysed by isocitrate dehydrogenase: EWF20_13010. Then: Oxalosuccinate <=> 2-Oxoglutarate + CO2 (R00268, EC 1.1.1.42). Catalysed by isocitrate dehydrogenase: EWF20_13010. Alternatively: Isocitrate + NADP+ <=> 2-Oxoglutarate + CO2 + NADPH + H+ (R00267, EC 1.1.1.42). Catalysed by isocitrate dehydrogenase: EWF20_13010.
Step 4: 2-Oxoglutarate + Enzyme N6-(lipoyl)lysine => [Dihydrolipoyllysine-residue succinyltransferase] S-succinyldihydrolipoyllysine. Reaction R00621 then R03316 or R01700.
Step 5: [Dihydrolipoyllysine-residue succinyltransferase] S-succinyldihydrolipoyllysine => Succinyl-CoA + Enzyme N6-(dihydrolipoyl)lysine. Reaction R02570.
Step 6: Enzyme N6-(dihydrolipoyl)lysine <=> Enzyme N6-(lipoyl)lysine. Enzyme N6-(dihydrolipoyl)lysine + NAD+ <=> Enzyme N6-(lipoyl)lysine + NADH + H+ (R07618, EC 1.8.1.4). Catalysed by dihydrolipoyl dehydrogenase: EWF20_04820, EWF20_09525, EWF20_11975, EWF20_12065.
* Alternative to steps 4-5: 2-Oxoglutarate <=> Succinyl-CoA. 2 Reduced ferredoxin + Succinyl-CoA + CO2 + 2 H+ <=> 2 Oxidized ferredoxin + 2-Oxoglutarate + CoA (R01197, EC 1.2.7.11, 1.2.7.3). Catalysed by 2-oxoglutarate/2-oxoacid ferredoxin oxidoreductase subunit alpha: EWF20_13705, EWF20_14360; 2-oxoglutarate/2-oxoacid ferredoxin oxidoreductase subunit beta: EWF20_13700, EWF20_14355.
Step 7: Succinyl-CoA <=> Succinate. ATP + Succinate + CoA <=> ADP + Orthophosphate + Succinyl-CoA (R00405, EC 6.2.1.5). Catalysed by succinyl-CoA synthetase alpha subunit: sucD (EWF20_07635); succinyl-CoA synthetase beta subunit: EWF20_07630.
Step 8: Succinate <=> Fumarate. Quinone + Succinate <=> Hydroquinone + Fumarate (R02164, EC 1.3.5.1). Catalysed by succinate dehydrogenase flavoprotein subunit: EWF20_03840; succinate dehydrogenase iron-sulfur subunit: EWF20_03845; succinate dehydrogenase cytochrome b subunit: EWF20_03850; succinate dehydrogenase subunit D: EWF20_03855.
Step 9: Fumarate <=> (S)-Malate. (S)-Malate <=> Fumarate + H2O (R01082, EC 4.2.1.2). Catalysed by fumarate hydratase, class II: EWF20_12275.
Step 10: (S)-Malate <=> Oxaloacetate. (S)-Malate + NAD+ <=> Oxaloacetate + NADH + H+ (R00342, EC 1.1.1.37). Catalysed by malate dehydrogenase: EWF20_11685.

## C5 isoprenoid biosynthesis, mevalonate pathway (module M00095, complete in this genome)
Step 1: Acetyl-CoA <=> Acetoacetyl-CoA. Reaction R00238 (EWF20_01150, EWF20_01320, EWF20_03930, EWF20_08785, EWF20_11630, EWF20_11635, EWF20_14290), as in step 16 of module M00375.
Step 2: Acetoacetyl-CoA + Acetyl-CoA <=> (S)-3-Hydroxy-3-methylglutaryl-CoA. (S)-3-Hydroxy-3-methylglutaryl-CoA + CoA <=> Acetyl-CoA + H2O + Acetoacetyl-CoA (R01978, EC 2.3.3.10). Catalysed by hydroxymethylglutaryl-CoA synthase: EWF20_08780.
Step 3: (S)-3-Hydroxy-3-methylglutaryl-CoA <=> (R)-Mevalonate. (R)-Mevalonate + CoA + 2 NADP+ <=> (S)-3-Hydroxy-3-methylglutaryl-CoA + 2 NADPH + 2 H+ (R02082, EC 1.1.1.34). Catalysed by hydroxymethylglutaryl-CoA reductase (NADPH): hmgA (EWF20_08795).
Step 4: (R)-Mevalonate <=> (R)-5-Phosphomevalonate. ATP + (R)-Mevalonate <=> ADP + (R)-5-Phosphomevalonate (R02245, EC 2.7.1.36). Catalysed by mevalonate kinase: mvk (EWF20_13095).
Step 5: (R)-5-Phosphomevalonate <=> (R)-5-Diphosphomevalonate. ATP + (R)-5-Phosphomevalonate <=> ADP + (R)-5-Diphosphomevalonate (R03245, EC 2.7.4.2). Catalysed by phosphomevalonate kinase: EWF20_07530.
Step 6: (R)-5-Diphosphomevalonate <=> Isopentenyl diphosphate. ATP + (R)-5-Diphosphomevalonate <=> ADP + Orthophosphate + Isopentenyl diphosphate + CO2 (R01121, EC 4.1.1.33). Catalysed by diphosphomevalonate decarboxylase: mvaD (EWF20_07535).
Step 7: Isopentenyl diphosphate <=> Dimethylallyl diphosphate (R01123, EC 5.3.3.2). Catalysed by isopentenyl-diphosphate Delta-isomerase: fni (EWF20_12460).

## Gluconeogenesis, oxaloacetate => fructose-6P (module M00003, complete in this genome)
Step 1: Oxaloacetate <=> Phosphoenolpyruvate. GTP + Oxaloacetate <=> GDP + Phosphoenolpyruvate + CO2 (R00431, EC 4.1.1.32). Catalysed by phosphoenolpyruvate carboxykinase (GTP): EWF20_06805. Alternatively: ITP + Oxaloacetate <=> IDP + Phosphoenolpyruvate + CO2 (R00726, EC 4.1.1.32). Catalysed by phosphoenolpyruvate carboxykinase (GTP): EWF20_06805.
Step 2: Phosphoenolpyruvate <=> 2-Phospho-D-glycerate. Reaction R00658.
Step 3: 2-Phospho-D-glycerate <=> 3-Phospho-D-glycerate. Reaction R01518.
Step 4: 3-Phospho-D-glycerate <=> 3-Phospho-D-glyceroyl phosphate. Reaction R01512.
Step 5: 3-Phospho-D-glyceroyl phosphate <=> D-Glyceraldehyde 3-phosphate. D-Glyceraldehyde 3-phosphate + Orthophosphate + NAD+ <=> 3-Phospho-D-glyceroyl phosphate + NADH + H+ (R01061, EC 1.2.1.59). Catalysed by glyceraldehyde-3-phosphate dehydrogenase (NAD(P)+) (phosphorylating): EWF20_08810. Alternatively: D-Glyceraldehyde 3-phosphate + Orthophosphate + NADP+ <=> 3-Phospho-D-glyceroyl phosphate + NADPH + H+ (R01063, EC 1.2.1.59). Catalysed by glyceraldehyde-3-phosphate dehydrogenase (NAD(P)+) (phosphorylating): EWF20_08810.
Step 6: D-Glyceraldehyde 3-phosphate <=> Glycerone phosphate (R01015, EC 5.3.1.1). Catalysed by triosephosphate isomerase (TIM): tpiA (EWF20_12305).
Step 7: Glycerone phosphate + D-Glyceraldehyde 3-phosphate <=> D-Fructose 1,6-bisphosphate. D-Fructose 1,6-bisphosphate <=> Glycerone phosphate + D-Glyceraldehyde 3-phosphate (R01068, EC 4.1.2.13). Catalysed by fructose-bisphosphate aldolase, class I: EWF20_13940.
Step 8: D-Fructose 1,6-bisphosphate <=> D-Fructose 6-phosphate. Reaction R00762.

## Methylcitrate cycle (module M00982, complete in this genome)
Step 1: Oxaloacetate + Propanoyl-CoA <=> 2-Methylcitrate. 2-Methylcitrate + CoA <=> Propanoyl-CoA + Oxaloacetate + H2O (R00931, EC 2.3.3.5). Catalysed by 2-methylcitrate synthase: EWF20_04310.
Step 2: 2-Methylcitrate <=> 2-Methyl-trans-aconitate. Reaction R11263.
Step 3: 2-Methyl-trans-aconitate <=> (Z)-But-2-ene-1,2,3-tricarboxylate. Reaction R11264.
Step 4: (Z)-But-2-ene-1,2,3-tricarboxylate <=> (2S,3R)-3-Hydroxybutane-1,2,3-tricarboxylate. (2S,3R)-3-Hydroxybutane-1,2,3-tricarboxylate <=> (Z)-But-2-ene-1,2,3-tricarboxylate + H2O (R04425, EC 4.2.1.99). Catalysed by aconitate hydratase A / 2-methylisocitrate dehydratase: acnA.
Step 5: (2S,3R)-3-Hydroxybutane-1,2,3-tricarboxylate <=> Succinate. (2S,3R)-3-Hydroxybutane-1,2,3-tricarboxylate <=> Pyruvate + Succinate (R00409, EC 4.1.3.30). Catalysed by methylisocitrate lyase: prpB (EWF20_11675).
Step 6: Succinate <=> Fumarate. Reaction R02164 (EWF20_03840, EWF20_03845, EWF20_03850, EWF20_03855), as in step 8 of module M00009.
Step 7: Fumarate <=> (S)-Malate. Reaction R01082 (EWF20_12275), as in step 9 of module M00009.
Step 8: (S)-Malate <=> Oxaloacetate. Reaction R00342 (EWF20_11685), as in step 10 of module M00009.

## Tryptophan biosynthesis, chorismate => tryptophan (module M00023, complete in this genome)
Step 1: Chorismate <=> Anthranilate. Chorismate + Ammonia <=> Anthranilate + Pyruvate + H2O (R00985, EC 4.1.3.27). Catalysed by anthranilate synthase component I: EWF20_08325. Alternatively: Chorismate + L-Glutamine <=> Anthranilate + Pyruvate + L-Glutamate (R00986, EC 4.1.3.27). Catalysed by anthranilate synthase component I: EWF20_08325.
Step 2: Anthranilate <=> N-(5-Phospho-D-ribosyl)anthranilate. N-(5-Phospho-D-ribosyl)anthranilate + Diphosphate <=> Anthranilate + 5-Phospho-alpha-D-ribose 1-diphosphate (R01073, EC 2.4.2.18). Catalysed by anthranilate phosphoribosyltransferase: trpD (EWF20_08335).
Step 3: N-(5-Phospho-D-ribosyl)anthranilate <=> 1-(2-Carboxyphenylamino)-1-deoxy-D-ribulose 5-phosphate. Reaction R03509.
Step 4: 1-(2-Carboxyphenylamino)-1-deoxy-D-ribulose 5-phosphate <=> Indoleglycerol phosphate. 1-(2-Carboxyphenylamino)-1-deoxy-D-ribulose 5-phosphate <=> Indoleglycerol phosphate + CO2 + H2O (R03508, EC 4.1.1.48). Catalysed by indole-3-glycerol phosphate synthase: trpC (EWF20_08315).
Step 5: Indoleglycerol phosphate <=> L-Tryptophan. Reaction R02722.

## dTDP-L-Rha biosynthesis, Glc-1P => dTDP-L-Rha (module M00793, complete in this genome)
Step 1: D-Glucose 1-phosphate <=> dTDP-glucose. dTTP + D-Glucose 1-phosphate <=> Diphosphate + dTDP-glucose (R02328, EC 2.7.7.24). Catalysed by glucose-1-phosphate thymidylyltransferase: EWF20_10445, EWF20_13090; UDP-N-acetylglucosamine diphosphorylase / glucose-1-phosphate thymidylyltransferase / UDP-N-acetylgalactosamine diphosphorylase / glucosamine-1-phosphate N-acetyltransferase / galactosamine-1-phosphate N-acetyltransferase: EWF20_03570.
Step 2: dTDP-glucose <=> dTDP-4-oxo-6-deoxy-D-glucose. dTDP-glucose <=> dTDP-4-oxo-6-deoxy-D-glucose + H2O (R06513, EC 4.2.1.46). Catalysed by dTDP-glucose 4,6-dehydratase: EWF20_10450.
Step 3: dTDP-4-oxo-6-deoxy-D-glucose <=> dTDP-4-dehydro-beta-L-rhamnose (R06514, EC 5.1.3.13). Catalysed by dTDP-4-dehydrorhamnose 3,5-epimerase: rfbC (EWF20_10435).
Step 4: dTDP-4-dehydro-beta-L-rhamnose <=> dTDP-L-rhamnose. dTDP-L-rhamnose + NADP+ <=> dTDP-4-dehydro-beta-L-rhamnose + NADPH + H+ (R02777, EC 1.1.1.133). Catalysed by dTDP-4-dehydrorhamnose reductase: EWF20_14330.

## UDP-GlcNAc biosynthesis, prokaryotes, Fru-6P => UDP-GlcNAc (module M00909, complete in this genome)
Step 1: D-Fructose 6-phosphate <=> D-Glucosamine 6-phosphate. L-Glutamine + D-Fructose 6-phosphate <=> L-Glutamate + D-Glucosamine 6-phosphate (R00768, EC 2.6.1.16). Catalysed by glutamine---fructose-6-phosphate transaminase (isomerizing): glmS (EWF20_00135), glmS (EWF20_13100).
Step 2: D-Glucosamine 6-phosphate <=> alpha-D-Glucosamine 1-phosphate. alpha-D-Glucosamine 1-phosphate <=> D-Glucosamine 6-phosphate (R02060, EC 5.4.2.10). Catalysed by phosphogalactosamine/phosphoglucosamine mutase: glmM (EWF20_02150).
Step 3: alpha-D-Glucosamine 1-phosphate <=> N-Acetyl-alpha-D-glucosamine 1-phosphate. Acetyl-CoA + alpha-D-Glucosamine 1-phosphate <=> CoA + N-Acetyl-alpha-D-glucosamine 1-phosphate (R05332, EC 2.3.1.157). Catalysed by UDP-N-acetylglucosamine diphosphorylase / glucose-1-phosphate thymidylyltransferase / UDP-N-acetylgalactosamine diphosphorylase / glucosamine-1-phosphate N-acetyltransferase / galactosamine-1-phosphate N-acetyltransferase: EWF20_03570.
Step 4: N-Acetyl-alpha-D-glucosamine 1-phosphate <=> UDP-N-acetyl-alpha-D-glucosamine. UTP + N-Acetyl-alpha-D-glucosamine 1-phosphate <=> Diphosphate + UDP-N-acetyl-alpha-D-glucosamine (R00416, EC 2.7.7.23). Catalysed by UDP-N-acetylglucosamine diphosphorylase / glucose-1-phosphate thymidylyltransferase / UDP-N-acetylgalactosamine diphosphorylase / glucosamine-1-phosphate N-acetyltransferase / galactosamine-1-phosphate N-acetyltransferase: EWF20_03570.

## UDP-GalNAc biosynthesis, Fru-6P => UDP-GalNAc (module M01002, complete in this genome)
Step 1: D-Fructose 6-phosphate <=> D-Glucosamine 6-phosphate. Reaction R00768 (glmS), as in step 1 of module M00909.
Step 2: D-Glucosamine 6-phosphate <=> D-Galactosamine 6-phosphate. Reaction R12220.
Step 3: D-Galactosamine 6-phosphate <=> alpha-D-Galactosamine 1-phosphate (R12221, EC 5.4.2.13). Catalysed by phosphogalactosamine/phosphoglucosamine mutase: glmM.
Step 4: alpha-D-Galactosamine 1-phosphate <=> N-Acetyl-alpha-D-galactosamine 1-phosphate. Acetyl-CoA + alpha-D-Galactosamine 1-phosphate <=> CoA + N-Acetyl-alpha-D-galactosamine 1-phosphate (R12242, EC 2.3.1.276). Catalysed by UDP-N-acetylglucosamine diphosphorylase / glucose-1-phosphate thymidylyltransferase / UDP-N-acetylgalactosamine diphosphorylase / glucosamine-1-phosphate N-acetyltransferase / galactosamine-1-phosphate N-acetyltransferase: EWF20_03570.
Step 5: N-Acetyl-alpha-D-galactosamine 1-phosphate <=> UDP-N-acetyl-D-galactosamine. UTP + N-Acetyl-alpha-D-galactosamine 1-phosphate <=> Diphosphate + UDP-N-acetyl-D-galactosamine (R10183, EC 2.7.7.83). Catalysed by UDP-N-acetylglucosamine diphosphorylase / glucose-1-phosphate thymidylyltransferase / UDP-N-acetylgalactosamine diphosphorylase / glucosamine-1-phosphate N-acetyltransferase / galactosamine-1-phosphate N-acetyltransferase: EWF20_03570.

## Pentose phosphate pathway, archaea, fructose-6P => ribose-5P (module M00580, complete in this genome)
Step 1: D-Fructose 6-phosphate <=> D-arabino-Hex-3-ulose 6-phosphate. D-arabino-Hex-3-ulose 6-phosphate <=> D-Fructose 6-phosphate (R05339, EC 5.3.1.27). Catalysed by 6-phospho-3-hexuloisomerase: hxlB (EWF20_01905).
Step 2: D-arabino-Hex-3-ulose 6-phosphate <=> D-Ribulose 5-phosphate. D-Ribulose 5-phosphate + Formaldehyde <=> D-arabino-Hex-3-ulose 6-phosphate (R05338, EC 4.1.2.43). Catalysed by 3-hexulose-6-phosphate synthase: hxlA (EWF20_02130).
Step 3: D-Ribulose 5-phosphate <=> D-Ribose 5-phosphate. D-Ribose 5-phosphate <=> D-Ribulose 5-phosphate (R01056, EC 5.3.1.6). Catalysed by ribose 5-phosphate isomerase A: rpiA (EWF20_08735).

## Leucine biosynthesis, 2-oxoisovalerate => 2-oxoisocaproate (module M00432, complete in this genome)
Step 1: 3-Methyl-2-oxobutanoic acid + Acetyl-CoA <=> alpha-Isopropylmalate. alpha-Isopropylmalate + CoA <=> Acetyl-CoA + 3-Methyl-2-oxobutanoic acid + H2O (R01213, EC 2.3.3.13). Catalysed by 2-isopropylmalate synthase: EWF20_04060, lysS (EWF20_08715), EWF20_13190.
Step 2: alpha-Isopropylmalate => (2R,3S)-3-Isopropylmalate. alpha-Isopropylmalate <=> 2-Isopropylmaleate + H2O (R03968, EC 4.2.1.33). Catalysed by 3-isopropylmalate/(R)-2-methylmalate dehydratase small subunit: EWF20_04380, leuD (EWF20_07400). Then: (2R,3S)-3-Isopropylmalate <=> 2-Isopropylmaleate + H2O (R04001, EC 4.2.1.33). Catalysed by 3-isopropylmalate/(R)-2-methylmalate dehydratase small subunit: EWF20_04380, leuD.
Step 3: (2R,3S)-3-Isopropylmalate <=> 4-Methyl-2-oxopentanoate. Reaction R04426 then R01652.

## Pyruvate oxidation, pyruvate => acetyl-CoA (module M00307, complete in this genome)
Step 1: Pyruvate + Thiamin diphosphate => 2-(alpha-Hydroxyethyl)thiamine diphosphate. Pyruvate + Thiamin diphosphate <=> 2-(alpha-Hydroxyethyl)thiamine diphosphate + CO2 (R00014, EC 2.2.1.6). Catalysed by acetolactate synthase I/II/III large subunit: EWF20_09310.
Step 2: 2-(alpha-Hydroxyethyl)thiamine diphosphate + Enzyme N6-(lipoyl)lysine => [Dihydrolipoyllysine-residue acetyltransferase] S-acetyldihydrolipoyllysine + Thiamin diphosphate. Reaction R03270.
Step 3: [Dihydrolipoyllysine-residue acetyltransferase] S-acetyldihydrolipoyllysine => Acetyl-CoA + Enzyme N6-(dihydrolipoyl)lysine. Reaction R02569.
* Alternative to steps 1-3: Pyruvate <=> Acetyl-CoA. Pyruvate + CoA + NAD+ <=> Acetyl-CoA + CO2 + NADH + H+ (R00209, EC 1.2.1.104). Catalysed by dihydrolipoyl dehydrogenase: EWF20_04820, EWF20_09525, EWF20_11975, EWF20_12065. Alternatively: 2 Reduced ferredoxin + Acetyl-CoA + CO2 + 2 H+ <=> 2 Oxidized ferredoxin + Pyruvate + CoA (R01196, EC 1.2.7.1, 1.2.7.11). Catalysed by pyruvate ferredoxin oxidoreductase alpha subunit: EWF20_11560; pyruvate ferredoxin oxidoreductase beta subunit: EWF20_09770, EWF20_11555; pyruvate ferredoxin oxidoreductase delta subunit: EWF20_09760, EWF20_11565; pyruvate ferredoxin oxidoreductase gamma subunit: EWF20_09755, EWF20_11570; 2-oxoglutarate/2-oxoacid ferredoxin oxidoreductase subunit alpha: EWF20_13705, EWF20_14360; 2-oxoglutarate/2-oxoacid ferredoxin oxidoreductase subunit beta: EWF20_13700, EWF20_14355.
Step 4: Enzyme N6-(dihydrolipoyl)lysine <=> Enzyme N6-(lipoyl)lysine. Reaction R07618 (EWF20_04820, EWF20_09525, EWF20_11975, EWF20_12065), as in step 6 of module M00009.

## Thiamine biosynthesis, archaea, AIR (+ NAD+) => TMP/TPP (module M00896, complete in this genome)
Step 1: Glycine + NAD+ <=> ADP-5-ethyl-4-methylthiazole-2-carboxylate. Reaction R12026.
Step 2: ADP-5-ethyl-4-methylthiazole-2-carboxylate <=> 2-(2-Carboxy-4-methylthiazol-5-yl)ethyl phosphate. Reaction R10711.
Step 3: New starting compound: Aminoimidazole ribotide <=> 4-Amino-2-methyl-5-(phosphooxymethyl)pyrimidine. Aminoimidazole ribotide + S-Adenosyl-L-methionine <=> 4-Amino-2-methyl-5-(phosphooxymethyl)pyrimidine + 5'-Deoxyadenosine + L-Methionine + Formate + CO (R03472, EC 4.1.99.17). Catalysed by phosphomethylpyrimidine synthase: thiC (EWF20_11970).
Step 4: 4-Amino-2-methyl-5-(phosphooxymethyl)pyrimidine <=> 4-Amino-5-hydroxymethyl-2-methylpyrimidine diphosphate. ATP + 4-Amino-2-methyl-5-(phosphooxymethyl)pyrimidine <=> ADP + 4-Amino-5-hydroxymethyl-2-methylpyrimidine diphosphate (R04509, EC 2.7.4.7). Catalysed by hydroxymethylpyrimidine kinase / phosphomethylpyrimidine kinase / thiamine-phosphate diphosphorylase: thiD (EWF20_03990).
Step 5: 4-Amino-5-hydroxymethyl-2-methylpyrimidine diphosphate + 2-(2-Carboxy-4-methylthiazol-5-yl)ethyl phosphate <=> Thiamin monophosphate. 4-Amino-5-hydroxymethyl-2-methylpyrimidine diphosphate + 2-(2-Carboxy-4-methylthiazol-5-yl)ethyl phosphate <=> Thiamin monophosphate + Diphosphate + CO2 (R10712, EC 2.5.1.3). Catalysed by hydroxymethylpyrimidine kinase / phosphomethylpyrimidine kinase / thiamine-phosphate diphosphorylase: thiD.
Step 6: Thiamin monophosphate <=> Thiamin diphosphate. Reaction R00617.

## Dicarboxylate-hydroxybutyrate cycle (module M00374, partly present)
Step 1: Acetyl-CoA <=> Pyruvate. Reaction R01196 (EWF20_11560, EWF20_09770, EWF20_11555, EWF20_09760, EWF20_11565, EWF20_09755, EWF20_11570, EWF20_13705, EWF20_14360, EWF20_13700, EWF20_14355), as in the alternative to steps 1-3 of module M00307.
Step 2: Pyruvate <=> Phosphoenolpyruvate. ATP + Pyruvate + H2O <=> AMP + Phosphoenolpyruvate + Orthophosphate (R00199, EC 2.7.9.2). Catalysed by pyruvate, water dikinase: ppsA (EWF20_08365).
Step 3: Phosphoenolpyruvate <=> Oxaloacetate. Orthophosphate + Oxaloacetate <=> H2O + Phosphoenolpyruvate + CO2 (R00345, EC 4.1.1.31). Catalysed by phosphoenolpyruvate carboxylase: EWF20_12685.
Step 4: Oxaloacetate <=> (S)-Malate. Reaction R00342 (EWF20_11685), as in step 10 of module M00009.
Step 5: (S)-Malate <=> Fumarate. Reaction R01082 (EWF20_12275), as in step 9 of module M00009.
Step 6: Fumarate <=> Succinate. Reaction R02164 (EWF20_03840, EWF20_03845, EWF20_03850, EWF20_03855), as in step 8 of module M00009.
Step 7: Succinate <=> Succinyl-CoA. Reaction R00405 (sucD, EWF20_07630), as in step 7 of module M00009.
Step 8: Succinyl-CoA <=> Succinate semialdehyde. Reaction R09280 (asd, EWF20_01070), as in step 10 of module M00375.
Step 9: Succinate semialdehyde <=> 4-Hydroxybutanoic acid. Reaction R09281 (EWF20_12445), as in step 11 of module M00375.
Step 10: 4-Hydroxybutanoic acid <=> 4-Hydroxybutyryl-CoA. Reaction R09279 (EWF20_12640), as in step 12 of module M00375.
Step 11: 4-Hydroxybutyryl-CoA <=> Crotonoyl-CoA. Reaction R10782 (EWF20_01055, EWF20_10955), as in step 13 of module M00375.
Step 12: Crotonoyl-CoA <=> (S)-3-Hydroxybutanoyl-CoA. Reaction R03026 (EWF20_14280, EWF20_01210, EWF20_01280, EWF20_12635), as in step 14 of module M00375.
Step 13: (S)-3-Hydroxybutanoyl-CoA <=> Acetoacetyl-CoA. Reaction R01975 (EWF20_01210, EWF20_01280, EWF20_12635), as in step 15 of module M00375.
Step 14: Acetoacetyl-CoA <=> Acetyl-CoA. Reaction R00238 (EWF20_01150, EWF20_01320, EWF20_03930, EWF20_08785, EWF20_11630, EWF20_11635, EWF20_14290), as in step 16 of module M00375.

## Valine/isoleucine biosynthesis, pyruvate => valine / 2-oxobutanoate => isoleucine (module M00019, partly present)
Step 1: Pyruvate <=> (S)-2-Acetolactate. (S)-2-Acetolactate + CO2 <=> 2 Pyruvate (R00226, EC 2.2.1.6). Catalysed by acetolactate synthase I/II/III large subunit: EWF20_09310.
Step 2: (S)-2-Acetolactate <=> 3-Hydroxy-3-methyl-2-oxobutanoic acid (R05071, EC 1.1.1.86). Catalysed by ketol-acid reductoisomerase: ilvC (EWF20_09300).
